A KEGG organism pathway
Organism: Candidatus Liberibacter asiaticus Ishi-1 (Prokaryotes > Bacteria > Alphaproteobacteria > Liberibacter)
Derived from the reference map by orthology, which does not show that the pathway is active here.
Only part of this genome's gene assignments is listed here.

[Reactions]
UDP-N-acetyl-alpha-D-glucosamine => UDP-N-acetyl-3-(1-carboxyvinyl)-D-glucosamine. Phosphoenolpyruvate + UDP-N-acetyl-alpha-D-glucosamine <=> UDP-N-acetyl-3-(1-carboxyvinyl)-D-glucosamine + Orthophosphate (R00660, EC 2.5.1.7). Catalysed by UDP-N-acetylglucosamine 1-carboxyvinyltransferase: CGUJ_04130.
UDP-N-acetyl-3-(1-carboxyvinyl)-D-glucosamine => UDP-N-acetylmuramate. UDP-N-acetylmuramate + NAD+ <=> UDP-N-acetyl-3-(1-carboxyvinyl)-D-glucosamine + NADH + H+ (R03191, EC 1.3.1.98). Catalysed by UDP-N-acetylmuramate dehydrogenase: murB (CGUJ_04985).
UDP-N-acetylmuramate => UDP-N-acetylmuramoyl-L-alanine. ATP + UDP-N-acetylmuramate + L-Alanine <=> ADP + Orthophosphate + UDP-N-acetylmuramoyl-L-alanine (R03193, EC 6.3.2.8). Catalysed by UDP-N-acetylmuramate--alanine ligase: murC (CGUJ_04990).
UDP-N-acetylmuramoyl-L-alanine => UDP-N-acetylmuramoyl-L-alanyl-D-glutamate. ATP + UDP-N-acetylmuramoyl-L-alanine + D-Glutamate <=> ADP + Orthophosphate + UDP-N-acetylmuramoyl-L-alanyl-D-glutamate (R02783, EC 6.3.2.9). Catalysed by UDP-N-acetylmuramoylalanine--D-glutamate ligase: murD (CGUJ_05005).
UDP-N-acetylmuramoyl-L-alanyl-gamma-D-glutamyl-L-lysine + D-Alanyl-D-alanine => UDPMurNAc(oyl-L-Ala-D-gamma-Glu-L-Lys-D-Ala-D-Ala). ATP + UDP-N-acetylmuramoyl-L-alanyl-gamma-D-glutamyl-L-lysine + D-Alanyl-D-alanine <=> ADP + Orthophosphate + UDPMurNAc(oyl-L-Ala-D-gamma-Glu-L-Lys-D-Ala-D-Ala) (R04573, EC 6.3.2.10). Catalysed by UDP-N-acetylmuramoyl-tripeptide--D-alanyl-D-alanine ligase: CGUJ_05015.
UDPMurNAc(oyl-L-Ala-D-gamma-Glu-L-Lys-D-Ala-D-Ala) + di-trans,poly-cis-Undecaprenyl phosphate => MurAc(oyl-L-Ala-D-gamma-Glu-L-Lys-D-Ala-D-Ala)-diphospho-undecaprenol. UDPMurNAc(oyl-L-Ala-D-gamma-Glu-L-Lys-D-Ala-D-Ala) + di-trans,poly-cis-Undecaprenyl phosphate <=> UMP + MurAc(oyl-L-Ala-D-gamma-Glu-L-Lys-D-Ala-D-Ala)-diphospho-undecaprenol (R05629, EC 2.7.8.13). Catalysed by phospho-N-acetylmuramoyl-pentapeptide-transferase: mraY (CGUJ_05010).
MurAc(oyl-L-Ala-D-gamma-Glu-L-Lys-D-Ala-D-Ala)-diphospho-undecaprenol => Undecaprenyl-diphospho-N-acetylmuramoyl-(N-acetylglucosamine)-L-alanyl-gamma-D-glutamyl-L-lysyl-D-alanyl-D-alanine. MurAc(oyl-L-Ala-D-gamma-Glu-L-Lys-D-Ala-D-Ala)-diphospho-undecaprenol + UDP-N-acetyl-alpha-D-glucosamine <=> Undecaprenyl-diphospho-N-acetylmuramoyl-(N-acetylglucosamine)-L-alanyl-gamma-D-glutamyl-L-lysyl-D-alanyl-D-alanine + UDP (R05662, EC 2.4.1.227). Catalysed by UDP-N-acetylglucosamine--N-acetylmuramyl-(pentapeptide) pyrophosphoryl-undecaprenol N-acetylglucosamine transferase: murG (CGUJ_04995).
UDP-N-acetylmuramoyl-L-alanyl-D-glutamate => UDP-N-acetylmuramoyl-L-alanyl-gamma-D-glutamyl-meso-2,6-diaminopimelate. ATP + UDP-N-acetylmuramoyl-L-alanyl-D-glutamate + meso-2,6-Diaminoheptanedioate <=> ADP + Orthophosphate + UDP-N-acetylmuramoyl-L-alanyl-gamma-D-glutamyl-meso-2,6-diaminopimelate (R02788, EC 6.3.2.13). Catalysed by UDP-N-acetylmuramoyl-L-alanyl-D-glutamate--2,6-diaminopimelate ligase: murE (CGUJ_05020).
UDP-N-acetylmuramoyl-L-alanyl-gamma-D-glutamyl-meso-2,6-diaminopimelate + D-Alanyl-D-alanine => UDP-N-acetylmuramoyl-L-alanyl-D-glutamyl-6-carboxy-L-lysyl-D-alanyl-D-alanine. ATP + UDP-N-acetylmuramoyl-L-alanyl-gamma-D-glutamyl-meso-2,6-diaminopimelate + D-Alanyl-D-alanine <=> ADP + Orthophosphate + UDP-N-acetylmuramoyl-L-alanyl-D-glutamyl-6-carboxy-L-lysyl-D-alanyl-D-alanine (R04617, EC 6.3.2.10). Catalysed by UDP-N-acetylmuramoyl-tripeptide--D-alanyl-D-alanine ligase: CGUJ_05015.
UDP-N-acetylmuramoyl-L-alanyl-D-glutamyl-6-carboxy-L-lysyl-D-alanyl-D-alanine + di-trans,poly-cis-Undecaprenyl phosphate => Undecaprenyl-diphospho-N-acetylmuramoyl-L-alanyl-D-glutamyl-meso-2,6-diaminopimeloyl-D-alanyl-D-alanine. UDP-N-acetylmuramoyl-L-alanyl-D-glutamyl-6-carboxy-L-lysyl-D-alanyl-D-alanine + di-trans,poly-cis-Undecaprenyl phosphate <=> UMP + Undecaprenyl-diphospho-N-acetylmuramoyl-L-alanyl-D-glutamyl-meso-2,6-diaminopimeloyl-D-alanyl-D-alanine (R05630, EC 2.7.8.13). Catalysed by phospho-N-acetylmuramoyl-pentapeptide-transferase: mraY.
Undecaprenyl-diphospho-N-acetylmuramoyl-L-alanyl-D-glutamyl-meso-2,6-diaminopimeloyl-D-alanyl-D-alanine => Undecaprenyl-diphospho-N-acetylmuramoyl-(N-acetylglucosamine)-L-alanyl-D-glutamyl-meso-2,6-diaminopimeloyl-D-alanyl-D-alanine. Undecaprenyl-diphospho-N-acetylmuramoyl-L-alanyl-D-glutamyl-meso-2,6-diaminopimeloyl-D-alanyl-D-alanine + UDP-N-acetyl-alpha-D-glucosamine <=> Undecaprenyl-diphospho-N-acetylmuramoyl-(N-acetylglucosamine)-L-alanyl-D-glutamyl-meso-2,6-diaminopimeloyl-D-alanyl-D-alanine + UDP (R05032, EC 2.4.1.227). Catalysed by UDP-N-acetylglucosamine--N-acetylmuramyl-(pentapeptide) pyrophosphoryl-undecaprenol N-acetylglucosamine transferase: murG.
UDP-N-acetyl-3-(1-carboxyvinyl)-D-glucosamine => UDP-N-acetylmuramate. UDP-N-acetylmuramate + NADP+ <=> UDP-N-acetyl-3-(1-carboxyvinyl)-D-glucosamine + NADPH + H+ (R03192, EC 1.3.1.98). Catalysed by UDP-N-acetylmuramate dehydrogenase: murB.
D-Alanine <=> D-Alanyl-D-alanine. ATP + 2 D-Alanine <=> ADP + Orthophosphate + D-Alanyl-D-alanine (R01150, EC 6.3.2.4). Catalysed by D-alanine-D-alanine ligase: ddl (CGUJ_05430).
trans,trans-Farnesyl diphosphate => di-trans,poly-cis-Undecaprenyl diphosphate. trans,trans-Farnesyl diphosphate + 8 Isopentenyl diphosphate <=> di-trans,poly-cis-Undecaprenyl diphosphate + 8 Diphosphate (R06447, EC 2.5.1.31). Catalysed by undecaprenyl diphosphate synthase: uppS (CGUJ_03330).
di-trans,poly-cis-Undecaprenyl diphosphate => di-trans,poly-cis-Undecaprenyl phosphate. di-trans,poly-cis-Undecaprenyl diphosphate + H2O <=> di-trans,poly-cis-Undecaprenyl phosphate + Orthophosphate (R05627, EC 3.6.1.27). Catalysed by undecaprenyl-diphosphatase: bacA (CGUJ_02400).

[Other genes on the map]
CGUJ_05025: penicillin-binding transmembrane protein [K03587; EC 3.4.16.4]
CGUJ_05000: cell division protein FtsW [K03588; EC 2.4.99.28]
mrcA (CGUJ_03195): penicillin binding peptidoglycan synthetase protein [K05366; EC 2.4.99.28, 3.4.16.4]
CGUJ_02925: D-alanyl-D-alanine carboxypeptidase 1penicillin-binding protein [K07258; EC 3.4.16.4]

This pathway is Peptidoglycan biosynthesis - Candidatus Liberibacter asiaticus Ishi-1.
KEGG pathway lat00550
Class: Metabolism > Glycan biosynthesis and metabolism
